A KEGG organism pathway
Organism: Bradyrhizobium diazoefficiens USDA 110 (Prokaryotes > Bacteria > Alphaproteobacteria > Bradyrhizobium) (part 1 of 2)
The steps and any description are KEGG's general ones. This genome's genes are matched to them by orthology.

Reaction sequence 1
Step 1: Uroporphyrinogen III => Precorrin 2. 2 S-Adenosyl-L-methionine + Uroporphyrinogen III <=> 2 S-Adenosyl-L-homocysteine + Precorrin 2 (R03194, EC 2.1.1.107). Catalysed by uroporphyrin-III C-methyltransferase / precorrin-2 dehydrogenase / sirohydrochlorin ferrochelatase: blr1477; uroporphyrin-III C-methyltransferase: cobA (blr3273).
Step 2: Precorrin 2 => Precorrin 3A. S-Adenosyl-L-methionine + Precorrin 2 <=> S-Adenosyl-L-homocysteine + Precorrin 3A + H+ (R03948, EC 2.1.1.130). Catalysed by precorrin-2/cobalt-factor-2 C20-methyltransferase: cobI (blr3266).
Step 3: Precorrin 3A => Precorrin 3B. Precorrin 3A + Oxygen + NADH + H+ <=> Precorrin 3B + NAD+ + H2O (R05217, EC 1.14.13.83). Catalysed by precorrin-3B synthase: blr3264.
Step 4: Precorrin 3B => Precorrin 4. S-Adenosyl-L-methionine + Precorrin 3B <=> S-Adenosyl-L-homocysteine + Precorrin 4 (R05180, EC 2.1.1.131). Catalysed by precorrin-3B C17-methyltransferase / cobalt-factor III methyltransferase: cobJ (blr3267).
Step 5: Precorrin 4 => Precorrin 5. S-Adenosyl-L-methionine + Precorrin 4 <=> S-Adenosyl-L-homocysteine + Precorrin 5 (R05181, EC 2.1.1.133). Catalysed by precorrin-4/cobalt-precorrin-4 C11-methyltransferase: cobM (blr3271).
Step 6: Precorrin 5 => Precorrin 6X. Precorrin 6X + Acetate + S-Adenosyl-L-homocysteine <=> Precorrin 5 + S-Adenosyl-L-methionine + H2O (R05219, EC 2.1.1.152). Catalysed by precorrin-6A synthase: cobF (blr3275).
Step 7: Precorrin 6X => Precorrin 6Y. Precorrin 6Y + NADP+ <=> Precorrin 6X + NADPH + H+ (R05150, EC 1.3.1.54). Catalysed by precorrin-6A/cobalt-precorrin-6A reductase: cobK (bll3268).
Step 8: Precorrin 6Y => Precorrin 8X. 2 S-Adenosyl-L-methionine + Precorrin 6Y <=> 2 S-Adenosyl-L-homocysteine + Precorrin 8X + CO2 (R05149, EC 2.1.1.132). Catalysed by precorrin-6B C5,15-methyltransferase / cobalt-precorrin-6B C5,C15-methyltransferase: cobL (blr3269).
Step 9: Precorrin 8X <=> Hydrogenobyrinate (R05177, EC 5.4.99.61). Catalysed by precorrin-8X/cobalt-precorrin-8 methylmutase: cobH (blr3265).
Step 10: Hydrogenobyrinate => Hydrogenobyrinate a,c diamide. Hydrogenobyrinate + 2 L-Glutamine + 2 ATP + 2 H2O <=> Hydrogenobyrinate a,c diamide + 2 Orthophosphate + 2 L-Glutamate + 2 ADP (R05224, EC 6.3.5.9). Catalysed by cobyrinic acid a,c-diamide synthase: cobB (blr3272).
Step 11: Hydrogenobyrinate a,c diamide => Cob(II)yrinate a,c diamide. Hydrogenobyrinate a,c diamide + Cobalt ion + ATP + H2O <=> Cob(II)yrinate a,c diamide + Orthophosphate + ADP + H+ (R05227, EC 6.6.1.2). Catalysed by cobaltochelatase CobN: cobN (blr3263); cobaltochelatase CobS: cobS (bll0180); cobaltochelatase CobT: cobT (bll0178).

Reaction sequence 2
Step 1: Cob(II)yrinate a,c diamide => Adenosyl cobyrinate a,c diamide. 2 ATP + 2 Cob(II)yrinate a,c diamide + [Reduced NADPH---hemoprotein reductase] <=> 2 Triphosphate + 2 Adenosyl cobyrinate a,c diamide + [Oxidized NADPH---hemoprotein reductase] (R12184, EC 2.5.1.17). Catalysed by cob(I)alamin adenosyltransferase: blr1376; cob(I)alamin adenosyltransferase: cobO (bll3260).
Step 2: Adenosyl cobyrinate a,c diamide => Adenosyl cobyrinate hexaamide. Adenosyl cobyrinate a,c diamide + 4 L-Glutamine + 4 ATP + 4 H2O <=> Adenosyl cobyrinate hexaamide + 4 L-Glutamate + 4 Orthophosphate + 4 ADP (R05225, EC 6.3.5.10). Catalysed by adenosylcobyric acid synthase: cbiP (bll3259).
Step 3: Adenosyl cobyrinate hexaamide => Adenosyl cobinamide. ATP + Adenosyl cobyrinate hexaamide + (R)-1-Aminopropan-2-ol <=> ADP + Orthophosphate + Adenosyl cobinamide (R07302, EC 6.3.1.10). Catalysed by cobalamin biosynthesis protein CobC: cobC (blr3258); adenosylcobinamide-phosphate synthase: cobD (blr3257).
Step 4: Adenosyl cobinamide => Adenosyl cobinamide phosphate. Adenosyl cobinamide + ATP <=> Adenosyl cobinamide phosphate + ADP (R05221, EC 2.7.1.156). Catalysed by adenosylcobinamide kinase / adenosylcobinamide-phosphate guanylyltransferase: cobP (bll3256). Alternatively: Adenosyl cobinamide + GTP <=> Adenosyl cobinamide phosphate + GDP (R06558, EC 2.7.1.156). Catalysed by adenosylcobinamide kinase / adenosylcobinamide-phosphate guanylyltransferase: cobP.
- Alternative to steps 3-4: Adenosyl cobyrinate hexaamide => Adenosyl cobinamide phosphate. Adenosyl cobyrinate hexaamide + D-1-Aminopropan-2-ol O-phosphate + ATP <=> Adenosyl cobinamide phosphate + ADP + Orthophosphate (R06529, EC 6.3.1.10). Catalysed by cobalamin biosynthesis protein CobC: cobC; adenosylcobinamide-phosphate synthase: cobD.
Step 5: Adenosyl cobinamide phosphate => Adenosine-GDP-cobinamide. Adenosyl cobinamide phosphate + GTP <=> Adenosine-GDP-cobinamide + Diphosphate (R05222, EC 2.7.7.62). Catalysed by adenosylcobinamide kinase / adenosylcobinamide-phosphate guanylyltransferase: cobP.
Step 6: New starting compound: Dimethylbenzimidazole => N1-(5-Phospho-alpha-D-ribosyl)-5,6-dimethylbenzimidazole. Nicotinate D-ribonucleotide + Dimethylbenzimidazole <=> Nicotinate + N1-(5-Phospho-alpha-D-ribosyl)-5,6-dimethylbenzimidazole + H+ (R04148, EC 2.4.2.21). Catalysed by nicotinate-nucleotide--dimethylbenzimidazole phosphoribosyltransferase: cobU (blr3276).
Step 7: N1-(5-Phospho-alpha-D-ribosyl)-5,6-dimethylbenzimidazole => alpha-Ribazole. N1-(5-Phospho-alpha-D-ribosyl)-5,6-dimethylbenzimidazole + H2O <=> alpha-Ribazole + Orthophosphate (R04594, EC 3.1.3.73). Catalysed by alpha-ribazole phosphatase: bluF (bll3277), bll5443.
Step 8: Adenosine-GDP-cobinamide + alpha-Ribazole => Cobamide coenzyme. Cobamide coenzyme + GMP <=> Adenosine-GDP-cobinamide + alpha-Ribazole (R05223, EC 2.7.8.26). Catalysed by adenosylcobinamide-GDP ribazoletransferase: cobV (bll3255).

Reaction sequence 3
Step 1: L-Aspartate => Iminoaspartate. L-Aspartate + Oxygen <=> Iminoaspartate + Hydrogen peroxide (R00481, EC 1.4.3.16). Catalysed by L-aspartate oxidase: nadB (bll2541). Alternatively: L-Aspartate + NAD+ <=> Iminoaspartate + NADH + H+ (R07410, EC 1.4.1.21). Catalysed by aspartate dehydrogenase: bll6567. Alternatively: L-Aspartate + NADP+ <=> Iminoaspartate + NADPH + H+ (R07407, EC 1.4.1.21). Catalysed by aspartate dehydrogenase: bll6567.
Step 2: Iminoaspartate => Quinolinate. Quinolinate + 2 H2O + Orthophosphate <=> Iminoaspartate + Glycerone phosphate (R04292, EC 2.5.1.72). Catalysed by quinolinate synthase: nadA (bll2542).
Step 3: Quinolinate => Nicotinate D-ribonucleotide. Nicotinate D-ribonucleotide + Diphosphate + CO2 <=> Quinolinate + 5-Phospho-alpha-D-ribose 1-diphosphate (R03348, EC 2.4.2.19). Catalysed by nicotinate-nucleotide pyrophosphorylase (carboxylating): nadC (bll2540).
Step 4: Nicotinate D-ribonucleotide => Deamino-NAD+. ATP + Nicotinate D-ribonucleotide <=> Diphosphate + Deamino-NAD+ (R03005, EC 2.7.7.18). Catalysed by nicotinate-nucleotide adenylyltransferase: nadD (blr0430).
Step 5: Deamino-NAD+ => NAD+. ATP + Deamino-NAD+ + Ammonia <=> AMP + Diphosphate + NAD+ (R00189, EC 6.3.1.5). Catalysed by NAD+ synthase: nadE (blr3780). Alternatively: ATP + Deamino-NAD+ + L-Glutamine + H2O <=> AMP + Diphosphate + NAD+ + L-Glutamate (R00257, EC 6.3.5.1). Catalysed by NAD+ synthase (glutamine-hydrolysing): nadE (bll4547).

Reaction sequence 4 (genes listed for only part of it)
Step 1: GTP => Formamidopyrimidine nucleoside triphosphate. GTP + H2O <=> Formamidopyrimidine nucleoside triphosphate (R00428, EC 3.5.4.16). Catalysed by GTP cyclohydrolase IA: folE (bll5522).
Step 2: Formamidopyrimidine nucleoside triphosphate => 2,5-Diaminopyrimidine nucleoside triphosphate. Formamidopyrimidine nucleoside triphosphate + H2O <=> 2,5-Diaminopyrimidine nucleoside triphosphate + Formate (R05046, EC 3.5.4.16). Catalysed by GTP cyclohydrolase IA: folE.
Step 3: 2,5-Diaminopyrimidine nucleoside triphosphate <=> 2,5-Diamino-6-(5'-triphosphoryl-3',4'-trihydroxy-2'-oxopentyl)-amino-4-oxopyrimidine (R05048, EC 3.5.4.16). Catalysed by GTP cyclohydrolase IA: folE.
Step 4: 2,5-Diamino-6-(5'-triphosphoryl-3',4'-trihydroxy-2'-oxopentyl)-amino-4-oxopyrimidine => 7,8-Dihydroneopterin 3'-triphosphate. 7,8-Dihydroneopterin 3'-triphosphate + H2O <=> 2,5-Diamino-6-(5'-triphosphoryl-3',4'-trihydroxy-2'-oxopentyl)-amino-4-oxopyrimidine (R04639, EC 3.5.4.16). Catalysed by GTP cyclohydrolase IA: folE.
Step 5: 7,8-Dihydroneopterin 3'-triphosphate => Dihydroneopterin phosphate. Reaction R04638. No gene is listed for this step.
Step 6: Dihydroneopterin phosphate => 7,8-Dihydroneopterin. Reaction R04621. No gene is listed for this step.
- Alternative to steps 5-6: 7,8-Dihydroneopterin 3'-triphosphate => 7,8-Dihydroneopterin. 7,8-Dihydroneopterin 3'-triphosphate + 3 H2O <=> 7,8-Dihydroneopterin + 3 Orthophosphate (R04620, EC 3.1.3.1). Catalysed by alkaline phosphatase D: blr0534, blr2608.
Step 7: 7,8-Dihydroneopterin => 6-(Hydroxymethyl)-7,8-dihydropterin. 7,8-Dihydroneopterin <=> Glycolaldehyde + 6-(Hydroxymethyl)-7,8-dihydropterin (R03504, EC 4.1.2.25). Catalysed by 7,8-dihydroneopterin aldolase/epimerase/oxygenase: bll3058.
Step 8: 6-(Hydroxymethyl)-7,8-dihydropterin => 6-Hydroxymethyl-7,8-dihydropterin diphosphate. ATP + 6-(Hydroxymethyl)-7,8-dihydropterin <=> AMP + 6-Hydroxymethyl-7,8-dihydropterin diphosphate (R03503, EC 2.7.6.3). Catalysed by 2-amino-4-hydroxy-6-hydroxymethyldihydropteridine diphosphokinase: folK (bll3057).
Step 9: From the product of step 7: 6-(Hydroxymethyl)-7,8-dihydropterin => Dihydropteroate. 6-(Hydroxymethyl)-7,8-dihydropterin + 4-Aminobenzoate <=> Dihydropteroate + H2O (R03066, EC 2.5.1.15). Catalysed by dihydropteroate synthase: bll3059.
Step 10: From the product of step 8: 6-Hydroxymethyl-7,8-dihydropterin diphosphate => Dihydropteroate. 6-Hydroxymethyl-7,8-dihydropterin diphosphate + 4-Aminobenzoate <=> Diphosphate + Dihydropteroate (R03067, EC 2.5.1.15). Catalysed by dihydropteroate synthase: bll3059.
Step 11: Dihydropteroate => Dihydrofolate. ATP + Dihydropteroate + L-Glutamate <=> ADP + Orthophosphate + Dihydrofolate (R02237, EC 6.3.2.12, 6.3.2.17). Catalysed by dihydrofolate synthase / folylpolyglutamate synthase: folC (blr0748).
Step 12: Dihydrofolate <=> Tetrahydrofolate. Tetrahydrofolate + NAD+ <=> Dihydrofolate + NADH + H+ (R00936, EC 1.5.1.3). Catalysed by dihydrofolate reductase: folA (bll6510). Alternatively: Tetrahydrofolate + NADP+ <=> Dihydrofolate + NADPH + H+ (R00939, EC 1.5.1.3). Catalysed by dihydrofolate reductase: folA.

Reaction sequence 5
Step 1: UMP <=> UDP. ATP + UMP <=> ADP + UDP (R00158, EC 2.7.4.22). Catalysed by uridylate kinase: pyrH (bll4859).
Step 2: UDP <=> UTP. ATP + UDP <=> ADP + UTP (R00156, EC 2.7.4.6). Catalysed by nucleoside-diphosphate kinase: ndk (blr4119).
Step 3: UTP => CTP. ATP + UTP + Ammonia <=> ADP + Orthophosphate + CTP (R00571, EC 6.3.4.2). Catalysed by CTP synthase: pyrG (bll4805). Alternatively: ATP + UTP + L-Glutamine + H2O <=> ADP + Orthophosphate + CTP + L-Glutamate (R00573, EC 6.3.4.2). Catalysed by CTP synthase: pyrG.
Step 4: CTP <=> CDP. ATP + CDP <=> ADP + CTP (R00570, EC 2.7.4.6). Catalysed by nucleoside-diphosphate kinase: ndk.

Reaction sequence 6
Step 1: L-Valine <=> 3-Methyl-2-oxobutanoic acid. L-Valine + 2-Oxoglutarate <=> 3-Methyl-2-oxobutanoic acid + L-Glutamate (R01214, EC 2.6.1.42). Catalysed by branched-chain amino acid aminotransferase: ilvE (bll0229), ilvE (bll6278), bll7459.
Step 2: 3-Methyl-2-oxobutanoic acid => 2-Dehydropantoate. 5,10-Methylenetetrahydrofolate + 3-Methyl-2-oxobutanoic acid + H2O <=> Tetrahydrofolate + 2-Dehydropantoate (R01226, EC 2.1.2.11). Catalysed by 3-methyl-2-oxobutanoate hydroxymethyltransferase: blr1626, panB (blr2101), panB (blr4048).
Step 3: 2-Dehydropantoate => (R)-Pantoate. (R)-Pantoate + NADP+ <=> 2-Dehydropantoate + NADPH + H+ (R02472, EC 1.1.1.169). Catalysed by 2-dehydropantoate 2-reductase: bll0134, bll3147, bll4604, bll6396, blr0117, blr0589.
Step 4: New starting compound: L-Aspartate => beta-Alanine. L-Aspartate <=> beta-Alanine + CO2 (R00489, EC 4.1.1.11). Catalysed by aspartate 1-decarboxylase: panD (blr2096).
Step 5: (R)-Pantoate + beta-Alanine => Pantothenate. ATP + (R)-Pantoate + beta-Alanine <=> AMP + Diphosphate + Pantothenate (R02473, EC 6.3.2.1). Catalysed by pantoate--beta-alanine ligase: panC (blr2102), panC (blr5162).

Reaction sequence 7
Step 1: Pantothenate => D-4'-Phosphopantothenate. ATP + Pantothenate <=> ADP + D-4'-Phosphopantothenate (R03018, EC 2.7.1.33). Catalysed by type I pantothenate kinase: panK (blr0656).
Step 2: D-4'-Phosphopantothenate => (R)-4'-Phosphopantothenoyl-L-cysteine. CTP + D-4'-Phosphopantothenate + L-Cysteine <=> CMP + Diphosphate + (R)-4'-Phosphopantothenoyl-L-cysteine (R04231, EC 6.3.2.5). Catalysed by phosphopantothenoylcysteine decarboxylase / phosphopantothenate---cysteine ligase: dfp (bll0759).
Step 3: (R)-4'-Phosphopantothenoyl-L-cysteine => Pantetheine 4'-phosphate. (R)-4'-Phosphopantothenoyl-L-cysteine <=> Pantetheine 4'-phosphate + CO2 (R03269, EC 4.1.1.36). Catalysed by phosphopantothenoylcysteine decarboxylase / phosphopantothenate---cysteine ligase: dfp.
Step 4: Pantetheine 4'-phosphate => Dephospho-CoA. ATP + Pantetheine 4'-phosphate <=> Diphosphate + Dephospho-CoA (R03035, EC 2.7.7.3). Catalysed by pantetheine-phosphate adenylyltransferase: coaD (bll4693).
Step 5: Dephospho-CoA => CoA. ATP + Dephospho-CoA <=> ADP + CoA (R00130, EC 2.7.1.24). Catalysed by dephospho-CoA kinase: coaE (blr0639).

Reaction sequence 8
Step 1: Pimeloyl-[acyl-carrier protein] => 8-Amino-7-oxononanoate. Pimeloyl-[acyl-carrier protein] + L-Alanine <=> 8-Amino-7-oxononanoate + Acyl-carrier protein + CO2 (R10124, EC 2.3.1.47). Catalysed by 8-amino-7-oxononanoate synthase: bioF (blr2097).
Step 2: New starting compound: Pimeloyl-CoA => 8-Amino-7-oxononanoate. Pimeloyl-CoA + L-Alanine <=> 8-Amino-7-oxononanoate + CoA + CO2 (R03210, EC 2.3.1.47). Catalysed by 8-amino-7-oxononanoate synthase: bioF.
Step 3: 8-Amino-7-oxononanoate => 7,8-Diaminononanoate. S-Adenosyl-L-methionine + 8-Amino-7-oxononanoate <=> S-Adenosyl-4-methylthio-2-oxobutanoate + 7,8-Diaminononanoate (R03231, EC 2.6.1.62). Catalysed by adenosylmethionine---8-amino-7-oxononanoate aminotransferase: bioA (blr2099).
Step 4: 7,8-Diaminononanoate => Dethiobiotin. ATP + 7,8-Diaminononanoate + CO2 <=> ADP + Orthophosphate + Dethiobiotin (R03182, EC 6.3.3.3). Catalysed by dethiobiotin synthetase: bioD (blr2098).
Step 5: Dethiobiotin => Biotin. Dethiobiotin + Sulfur donor + 2 S-Adenosyl-L-methionine + 2 e- + 2 H+ <=> Biotin + 2 L-Methionine + 2 5'-Deoxyadenosine (R01078, EC 2.8.1.6). Catalysed by biotin synthase: bioB (blr2095).

Reaction sequence 9
Step 1: GTP => (8S)-3',8-Cyclo-7,8-dihydroguanosine 5'-triphosphate. GTP + S-Adenosyl-L-methionine + Reduced acceptor <=> (8S)-3',8-Cyclo-7,8-dihydroguanosine 5'-triphosphate + 5'-Deoxyadenosine + L-Methionine + Acceptor (R09394, EC 4.1.99.22). Catalysed by GTP 3',8-cyclase: moaA (bll3752).
Step 2: (8S)-3',8-Cyclo-7,8-dihydroguanosine 5'-triphosphate => Precursor Z. (8S)-3',8-Cyclo-7,8-dihydroguanosine 5'-triphosphate + H2O <=> Precursor Z + Diphosphate (R11372, EC 4.6.1.17). Catalysed by cyclic pyranopterin monophosphate synthase: moaC (blr4811).
Step 3: Precursor Z => Molybdopterin. Precursor Z + 2 Thiocarboxy-[sulfur-carrier protein] <=> Molybdopterin + 2 Sulfur-carrier protein (R09395, EC 2.8.1.12). Catalysed by molybdopterin synthase catalytic subunit: moaE (blr7473).
Step 4: Molybdopterin => Adenylated molybdopterin. ATP + Molybdopterin <=> Diphosphate + Adenylated molybdopterin (R09726, EC 2.7.7.75). Catalysed by molybdopterin adenylyltransferase: moeB (blr2511).
Step 5: Adenylated molybdopterin => Molybdoenzyme molybdenum cofactor. Adenylated molybdopterin + Molybdate <=> Molybdoenzyme molybdenum cofactor + AMP + H2O (R09735, EC 2.10.1.1). Catalysed by molybdopterin molybdotransferase: blr2308, moeA (blr2312), moeA (blr4825).

Reaction sequence 10
Step 1: IMP => N6-(1,2-Dicarboxyethyl)-AMP. GTP + IMP + L-Aspartate <=> GDP + Orthophosphate + N6-(1,2-Dicarboxyethyl)-AMP (R01135, EC 6.3.4.4). Catalysed by adenylosuccinate synthase: purA (bll7052).
Step 2: N6-(1,2-Dicarboxyethyl)-AMP => AMP. N6-(1,2-Dicarboxyethyl)-AMP <=> Fumarate + AMP (R01083, EC 4.3.2.2). Catalysed by adenylosuccinate lyase: purB (blr5690).
Step 3: AMP => ADP. ATP + AMP <=> 2 ADP (R00127, EC 2.7.4.3). Catalysed by adenylate kinase: bll5379.
Step 4: ADP => ATP. ATP + NDP <=> ADP + Nucleoside triphosphate (R00331, EC 2.7.4.6). Catalysed by nucleoside-diphosphate kinase: ndk.

Reaction sequence 11
Step 1: Octanoyl-[acp] => [Lipoyl-carrier protein E2]-N6-octanoyl-L-lysine. Octanoyl-[acp] + Lipoyl-carrier protein E2 <=> [Lipoyl-carrier protein E2]-N6-octanoyl-L-lysine + Acyl-carrier protein (R12427, EC 2.3.1.181). Catalysed by lipoyl(octanoyl) transferase: lipB (blr5257).
Step 2: [Lipoyl-carrier protein E2]-N6-octanoyl-L-lysine => Enzyme N6-(dihydrolipoyl)lysine. [Lipoyl-carrier protein E2]-N6-octanoyl-L-lysine + [Fe-S] cluster scaffold protein carrying a [4Fe-4S]2+ cluster + 2 S-Adenosyl-L-methionine + 2 Reduced [2Fe-2S] ferredoxin + 8 H+ <=> Enzyme N6-(dihydrolipoyl)lysine + [Fe-S] cluster scaffold protein + 2 Hydrogen sulfide + 4 Fe2+ + 2 L-Methionine + 2 5'-Deoxyadenosine + 2 Oxidized [2Fe-2S] ferredoxin (R12423, EC 2.8.1.8). Catalysed by lipoyl synthase: lipA (bll3717), lipA (blr4477).
Step 3: From the substrate of step 1: Octanoyl-[acp] => [Glycine cleavage system H]-N6-octanoyl-L-lysine. Octanoyl-[acp] + Glycine cleavage system H <=> [Glycine cleavage system H]-N6-octanoyl-L-lysine + Acyl-carrier protein (R12428, EC 2.3.1.181). Catalysed by lipoyl(octanoyl) transferase: lipB.
Step 4: [Glycine cleavage system H]-N6-octanoyl-L-lysine => Dihydrolipoylprotein. [Glycine cleavage system H]-N6-octanoyl-L-lysine + [Fe-S] cluster scaffold protein carrying a [4Fe-4S]2+ cluster + 2 S-Adenosyl-L-methionine + 2 Reduced [2Fe-2S] ferredoxin + 8 H+ <=> Dihydrolipoylprotein + [Fe-S] cluster scaffold protein + 2 Hydrogen sulfide + 4 Fe2+ + 2 L-Methionine + 2 5'-Deoxyadenosine + 2 Oxidized [2Fe-2S] ferredoxin (R12424, EC 2.8.1.8). Catalysed by lipoyl synthase: lipA.

Reaction sequence 12
Step 1: L-Glutamate => gamma-L-Glutamyl-L-cysteine. ATP + L-Glutamate + L-Cysteine <=> ADP + Orthophosphate + gamma-L-Glutamyl-L-cysteine (R00894, EC 6.3.2.2). Catalysed by glutamate---cysteine ligase: gshA (blr1164).
Step 2: gamma-L-Glutamyl-L-cysteine => Glutathione. ATP + gamma-L-Glutamyl-L-cysteine + Glycine <=> ADP + Orthophosphate + Glutathione (R00497, EC 6.3.2.3). Catalysed by glutathione synthase: gshB (bll0668).

Reaction sequence 13 (genes listed for only part of it)
Step 1: Uroporphyrinogen III => Precorrin 2. Reaction R03194 (blr1477, cobA), as in step 1 of reaction sequence 1.
Step 2: Precorrin 2 => Sirohydrochlorin. Precorrin 2 + NAD+ <=> Sirohydrochlorin + NADH + H+ (R03947, EC 1.3.1.76). Catalysed by uroporphyrin-III C-methyltransferase / precorrin-2 dehydrogenase / sirohydrochlorin ferrochelatase: blr1477.
Step 3: Sirohydrochlorin => Cobalt-sirohydrochlorin. Reaction R05807. No gene is listed for this step.
Step 4: Cobalt-sirohydrochlorin => Cobalt-factor III. Cobalt-sirohydrochlorin + S-Adenosyl-L-methionine <=> Cobalt-factor III + S-Adenosyl-L-homocysteine (R05808, EC 2.1.1.151). Catalysed by precorrin-2/cobalt-factor-2 C20-methyltransferase: cobI.
Step 5: Cobalt-factor III => Cobalt-precorrin 4. S-Adenosyl-L-methionine + Cobalt-factor III + Reduced acceptor <=> S-Adenosyl-L-homocysteine + Cobalt-precorrin 4 + Acceptor (R11580, EC 2.1.1.272). Catalysed by precorrin-3B C17-methyltransferase / cobalt-factor III methyltransferase: cobJ.
Step 6: Cobalt-precorrin 4 => Cobalt-precorrin 5A. Cobalt-precorrin 4 + S-Adenosyl-L-methionine <=> Cobalt-precorrin 5A + S-Adenosyl-L-homocysteine (R05810, EC 2.1.1.271). Catalysed by precorrin-4/cobalt-precorrin-4 C11-methyltransferase: cobM.
Step 7: Cobalt-precorrin 5A => Cobalt-precorrin 5B. Cobalt-precorrin 5A + H2O <=> Cobalt-precorrin 5B + Acetaldehyde (R07772, EC 3.7.1.12). Catalysed by cobalt-precorrin 5A hydrolase: cobE (blr3270).
Step 8: Cobalt-precorrin 5B => Cobalt-precorrin 6. Reaction R07773. No gene is listed for this step.
Step 9: Cobalt-precorrin 6 => Cobalt-dihydro-precorrin 6. Cobalt-precorrin 6 + NADH + H+ <=> Cobalt-dihydro-precorrin 6 + NAD+ (R05812, EC 1.3.1.106). Catalysed by precorrin-6A/cobalt-precorrin-6A reductase: cobK.
Step 10: Cobalt-dihydro-precorrin 6 => Cobalt-precorrin 7. Cobalt-dihydro-precorrin 6 + S-Adenosyl-L-methionine <=> Cobalt-precorrin 7 + S-Adenosyl-L-homocysteine + CO2 (R07774, EC 2.1.1.196). Catalysed by precorrin-6B C5,15-methyltransferase / cobalt-precorrin-6B C5,C15-methyltransferase: cobL.
Step 11: Cobalt-precorrin 7 => Cobalt-precorrin 8. Cobalt-precorrin 7 + S-Adenosyl-L-methionine <=> Cobalt-precorrin 8 + S-Adenosyl-L-homocysteine (R07775, EC 2.1.1.289). Catalysed by precorrin-6B C5,15-methyltransferase / cobalt-precorrin-6B C5,C15-methyltransferase: cobL.
Step 12: Cobalt-precorrin 8 <=> Cobyrinate (R05814, EC 5.4.99.60). Catalysed by precorrin-8X/cobalt-precorrin-8 methylmutase: cobH.
Step 13: Cobyrinate => Cob(II)yrinate a,c diamide. Cobyrinate + 2 L-Glutamine + 2 ATP + 2 H2O <=> Cob(II)yrinate a,c diamide + 2 L-Glutamate + 2 ADP + 2 Orthophosphate (R05815, EC 6.3.5.11). Catalysed by cobyrinic acid a,c-diamide synthase: cobB.

Reaction sequence 14 (genes listed for only part of it)
Step 1: L-Glutamate => L-Glutamyl-tRNA(Glu). tRNA(Glu) + L-Glutamate + ATP <=> L-Glutamyl-tRNA(Glu) + Diphosphate + AMP (R05578, EC 6.1.1.17). Catalysed by glutamyl-tRNA synthetase: gltX (blr4838).
Step 2: L-Glutamyl-tRNA(Glu) => (S)-4-Amino-5-oxopentanoate. Reaction R04109. No gene is listed for this step.
Step 3: (S)-4-Amino-5-oxopentanoate => 5-Aminolevulinate. 5-Aminolevulinate <=> (S)-4-Amino-5-oxopentanoate (R02272, EC 5.4.3.8). Catalysed by glutamate-1-semialdehyde 2,1-aminomutase: blr3552, blr6632.
Step 4: 5-Aminolevulinate => Porphobilinogen. 2 5-Aminolevulinate <=> Porphobilinogen + 2 H2O (R00036, EC 4.2.1.24). Catalysed by porphobilinogen synthase: hemB (blr5037).
Step 5: Porphobilinogen => Hydroxymethylbilane. 4 Porphobilinogen + H2O <=> Hydroxymethylbilane + 4 Ammonia (R00084, EC 2.5.1.61). Catalysed by hydroxymethylbilane synthase: hemC (blr2398).
Step 6: Hydroxymethylbilane => Uroporphyrinogen III. Hydroxymethylbilane <=> Uroporphyrinogen III + H2O (R03165, EC 4.2.1.75). Catalysed by uroporphyrinogen-III synthase: bll0566, blr5956.
Step 7: Uroporphyrinogen III => Coproporphyrinogen III. Uroporphyrinogen III <=> Coproporphyrinogen III + 4 CO2 (R03197, EC 4.1.1.37). Catalysed by uroporphyrinogen decarboxylase: hemE (bll2399).
Step 8: Coproporphyrinogen III => Protoporphyrinogen IX. Coproporphyrinogen III + Oxygen <=> Protoporphyrinogen IX + 2 CO2 + 2 H2O (R03220, EC 1.3.3.3). Catalysed by coproporphyrinogen III oxidase: hemF (bll2481). Alternatively: Coproporphyrinogen III + 2 S-Adenosyl-L-methionine <=> Protoporphyrinogen IX + 2 CO2 + 2 L-Methionine + 2 5'-Deoxyadenosine (R06895, EC 1.3.98.3). Catalysed by oxygen-independent coproporphyrinogen III oxidase: hemN1 (bll2007), hemN (bll7086).
Step 9: Protoporphyrinogen IX => Protoporphyrin. Protoporphyrinogen IX + 3 Acceptor <=> Protoporphyrin + 3 Reduced acceptor (R12605, EC 1.3.99.-). Catalysed by protoporphyrinogen IX oxidase: bll0636.
Step 10: Protoporphyrin => Heme. Protoporphyrin + Fe2+ <=> Heme + 2 H+ (R00310, EC 4.98.1.1). Catalysed by protoporphyrin/coproporphyrin ferrochelatase: hemH (bll7752).

Reaction sequence 15
Step 1: GTP => 2,5-Diamino-6-(5-phospho-D-ribosylamino)pyrimidin-4(3H)-one. GTP + 4 H2O <=> Formate + 2,5-Diamino-6-(5-phospho-D-ribosylamino)pyrimidin-4(3H)-one + 2 Orthophosphate (R00425, EC 3.5.4.25). Catalysed by 3,4-dihydroxy 2-butanone 4-phosphate synthase / GTP cyclohydrolase II: ribA (blr2615).
Step 2: 2,5-Diamino-6-(5-phospho-D-ribosylamino)pyrimidin-4(3H)-one => 5-Amino-6-(5'-phosphoribosylamino)uracil. 2,5-Diamino-6-(5-phospho-D-ribosylamino)pyrimidin-4(3H)-one + H2O <=> 5-Amino-6-(5'-phosphoribosylamino)uracil + Ammonia (R03459, EC 3.5.4.26). Catalysed by diaminohydroxyphosphoribosylaminopyrimidine deaminase / 5-amino-6-(5-phosphoribosylamino)uracil reductase: ribD (bll5031).
Step 3: 5-Amino-6-(5'-phosphoribosylamino)uracil => 5-Amino-6-(5'-phospho-D-ribitylamino)uracil. 5-Amino-6-(5'-phospho-D-ribitylamino)uracil + NADP+ <=> 5-Amino-6-(5'-phosphoribosylamino)uracil + NADPH + H+ (R03458, EC 1.1.1.193). Catalysed by diaminohydroxyphosphoribosylaminopyrimidine deaminase / 5-amino-6-(5-phosphoribosylamino)uracil reductase: ribD.

This pathway is Biosynthesis of cofactors - Bradyrhizobium diazoefficiens USDA 110.
KEGG pathway bja01240
Class: Pathway map
